Pathway: Two-component system - Endosymbiont of Acanthamoeba sp. UWC8
KEGG pathway eaa02020
Organism: Endosymbiont of Acanthamoeba sp. UWC8 (Prokaryotes > Bacteria > Alphaproteobacteria > unclassified Holosporaceae)
Derived from the reference map by orthology, which does not show that the pathway is active here.
Class: Environmental Information Processing > Signal transduction

Interactions and regulation (reference wiring, genes placed by orthology):
* Orthophosphate is linked to I862_06530 [phoR] (relation type not given).
* I862_06530 [phoR] activates I862_05225 [phoB] by phosphorylation.
* Potassium cation is linked to I862_04075 [envZ] (relation type not given).
* I862_04075 [envZ] activates I862_01310 [ompR] by phosphorylation.
* Nitrogen is linked to I862_00120 [ntrY] (relation type not given).
* I862_00120 [ntrY] activates I862_05425 [ntrX] by phosphorylation.
* I862_02630 [divK] activates I862_07220 [pleC].
* I862_02630 [divK] indirectly inhibits I862_05215 [cckA].
* I862_05215 [cckA] activates I862_01355 [chpT] by phosphorylation.
* I862_01355 [chpT] activates I862_01565 [ctrA] by phosphorylation.
* I862_07220 [pleC] activates I862_02625 [pleD] by phosphorylation.
* I862_02625 [pleD] is linked to 3',5'-Cyclic diGMP (relation type not given).

Genes:
* I862_06530: alkaline phosphatase synthesis sensor protein PhoR [K07636; EC 2.7.13.3]
* I862_05225: phosphate regulon transcriptional regulatory protein PhoB [K07657]
* I862_04075: signal transduction histidine kinase [K07638; EC 2.7.13.3]
* I862_01310: response regulator [K07659]
* I862_05555: Peptidase S1C, Do [K04771; EC 3.4.21.107]
* I862_07110: flagellin-like protein [K02406]
* I862_07120: flagellin fliC [K02406]
* I862_02290: flagellar motor protein MotA [K02556]
* I862_05980: flagellar motor protein MotA [K02556]
* dnaA (I862_00005): chromosomal replication initiation protein [K02313]
* I862_05570: D-Ala-D-Ala dipeptidase [K08641; EC 3.4.13.22]
* I862_01040: carbon storage regulator [K03563]
* I862_01885: glutamine synthetase [K01915; EC 6.3.1.2]
* I862_06800: glutamine synthetase [K01915; EC 6.3.1.2]
* I862_00120: nitrogen regulation protein NtrY [K13598; EC 2.7.13.3]
* I862_05425: response regulator containing CheY-like receiver [K13599]
* I862_00160: transcriptional regulator FlbD [K07713]
* I862_06985: acyltransferase [K00626; EC 2.3.1.9]
* I862_02640: RNA polymerase factor sigma-54 [K03092]
* I862_07220: sensor histidine kinase [K07716; EC 2.7.13.3]
* I862_02625: response regulator receiver modulated diguanylate cyclase [K02488; EC 2.7.7.65]
* I862_02630: cell division response regulator DivK [K11443]
* I862_05215: sensory box histidine kinase/response regulator [K13587; EC 2.7.13.3]
* I862_01355: hypothetical protein [K13588]
* I862_01565: Two component transcriptional regulator, winged helix family / cell cycle transcriptional regulator CtrA [K13584]
* I862_00840: ubiquinol-cytochrome c reductase iron-sulfur subunit [K00411; EC 7.1.1.8]
* I862_00835: cytochrome b [K00412]
* I862_06050: cytochrome c1, heme protein [K00413]
* I862_06065: cytochrome c, membrane-bound [K08738]
* I862_06095: cytochrome c oxidase, cbb3-type subunit I [K00404; EC 7.1.1.9]
* I862_06100: cytochrome c oxidase, cbb3-type subunit II [K00405]
* I862_06105: hypothetical protein [K00407]
* I862_06110: cytochrome c oxidase, cbb3-type subunit III [K00406]
* I862_04780: cyanide-insensitive cytochrome bd-type quinol oxidase subunit I [K00425; EC 7.1.1.7]
* I862_04775: cytochrome d ubiquinol oxidase subunit II [K00426; EC 7.1.1.7]
* I862_03705: type I secretion outer membrane protein [K12340]
* I862_02620: anti-sigma-factor antagonist [K20978]
